A KEGG organism pathway
Organism: Candidatus Portiera aleyrodidarum TV-BCN (Prokaryotes > Bacteria > other Gammaproteobacteria > Portiera)
Genes are placed on KEGG's reference pathway by orthology. The organism may not use every step.

## Reaction sequence 1
1) 3-Methyl-2-oxobutanoic acid + Acetyl-CoA => alpha-Isopropylmalate. alpha-Isopropylmalate + CoA <=> Acetyl-CoA + 3-Methyl-2-oxobutanoic acid + H2O (R01213, EC 2.3.3.13). Catalysed by 2-isopropylmalate synthase: leuA (PTV_041).
2) alpha-Isopropylmalate <=> (2R,3S)-3-Isopropylmalate. alpha-Isopropylmalate <=> 2-Isopropylmaleate + H2O (R03968, EC 4.2.1.33). Catalysed by 3-isopropylmalate/(R)-2-methylmalate dehydratase large subunit: leuC (PTV_044); 3-isopropylmalate/(R)-2-methylmalate dehydratase small subunit: leuD (PTV_045). Then: (2R,3S)-3-Isopropylmalate <=> 2-Isopropylmaleate + H2O (R04001, EC 4.2.1.33). Catalysed by 3-isopropylmalate/(R)-2-methylmalate dehydratase large subunit: leuC; 3-isopropylmalate/(R)-2-methylmalate dehydratase small subunit: leuD.
3) (2R,3S)-3-Isopropylmalate => 4-Methyl-2-oxopentanoate. (2R,3S)-3-Isopropylmalate + NAD+ <=> (2S)-2-Isopropyl-3-oxosuccinate + NADH + H+ (R04426, EC 1.1.1.85). Catalysed by 3-isopropylmalate dehydrogenase: leuB (PTV_046). Then: 4-Methyl-2-oxopentanoate + CO2 <=> (2S)-2-Isopropyl-3-oxosuccinate (R01652). Non-enzymatic.

## Reaction sequence 2 (genes listed for only part of it)
1) Pyruvate => (S)-2-Acetolactate. (S)-2-Acetolactate + CO2 <=> 2 Pyruvate (R00226, EC 2.2.1.6). Catalysed by acetolactate synthase I/II/III large subunit: ilvI (PTV_099); acetolactate synthase I/III small subunit: ilvH (PTV_098).
2) (S)-2-Acetolactate <=> 3-Hydroxy-3-methyl-2-oxobutanoic acid (R05071, EC 1.1.1.86). Catalysed by ketol-acid reductoisomerase: ilvC (PTV_097).
3) 3-Hydroxy-3-methyl-2-oxobutanoic acid <=> (R)-2,3-Dihydroxy-3-methylbutanoate. (R)-2,3-Dihydroxy-3-methylbutanoate + NADP+ <=> 3-Hydroxy-3-methyl-2-oxobutanoic acid + NADPH + H+ (R04440, EC 1.1.1.86). Catalysed by ketol-acid reductoisomerase: ilvC.
Alternative to steps 2-3: (S)-2-Acetolactate => (R)-2,3-Dihydroxy-3-methylbutanoate. (R)-2,3-Dihydroxy-3-methylbutanoate + NADP+ <=> (S)-2-Acetolactate + NADPH + H+ (R04439, EC 1.1.1.86). Catalysed by ketol-acid reductoisomerase: ilvC.
4) (R)-2,3-Dihydroxy-3-methylbutanoate => 3-Methyl-2-oxobutanoic acid. (R)-2,3-Dihydroxy-3-methylbutanoate <=> 3-Methyl-2-oxobutanoic acid + H2O (R04441, EC 4.2.1.9). Catalysed by dihydroxy-acid dehydratase: ilvD (PTV_188).
5) 3-Methyl-2-oxobutanoic acid => L-Valine. Reaction R01214. No gene is listed for this step.
6) New starting compound: 2-Oxobutanoate => (S)-2-Aceto-2-hydroxybutanoate. Pyruvate + 2-Oxobutanoate <=> (S)-2-Aceto-2-hydroxybutanoate + CO2 (R08648, EC 2.2.1.6). Catalysed by acetolactate synthase I/II/III large subunit: ilvI; acetolactate synthase I/III small subunit: ilvH.
7) (S)-2-Aceto-2-hydroxybutanoate <=> (R)-3-Hydroxy-3-methyl-2-oxopentanoate (R05069, EC 1.1.1.86). Catalysed by ketol-acid reductoisomerase: ilvC.
8) (R)-3-Hydroxy-3-methyl-2-oxopentanoate <=> (R)-2,3-Dihydroxy-3-methylpentanoate. (R)-2,3-Dihydroxy-3-methylpentanoate + NADP+ <=> (R)-3-Hydroxy-3-methyl-2-oxopentanoate + NADPH + H+ (R05068, EC 1.1.1.86). Catalysed by ketol-acid reductoisomerase: ilvC.
9) (R)-2,3-Dihydroxy-3-methylpentanoate => (S)-3-Methyl-2-oxopentanoic acid. (R)-2,3-Dihydroxy-3-methylpentanoate <=> (S)-3-Methyl-2-oxopentanoic acid + H2O (R05070, EC 4.2.1.9). Catalysed by dihydroxy-acid dehydratase: ilvD.
10) (S)-3-Methyl-2-oxopentanoic acid => L-Isoleucine. Reaction R02199. No gene is listed for this step.

## Reaction sequence 3 (genes listed for only part of it)
1) Pyruvate => (R)-2-Methylmalate. Reaction R07399. No gene is listed for this step.
2) (R)-2-Methylmalate => 2-Methylmaleate. (R)-2-Methylmalate <=> 2-Methylmaleate + H2O (R03896, EC 4.2.1.35). Catalysed by 3-isopropylmalate/(R)-2-methylmalate dehydratase large subunit: leuC; 3-isopropylmalate/(R)-2-methylmalate dehydratase small subunit: leuD.
3) 2-Methylmaleate => D-erythro-3-Methylmalate. 2-Methylmaleate + H2O <=> D-erythro-3-Methylmalate (R03898, EC 4.2.1.35). Catalysed by 3-isopropylmalate/(R)-2-methylmalate dehydratase large subunit: leuC; 3-isopropylmalate/(R)-2-methylmalate dehydratase small subunit: leuD.
4) D-erythro-3-Methylmalate => 2-Oxobutanoate. 2-Oxobutanoate + CO2 + NADH + H+ <=> D-erythro-3-Methylmalate + NAD+ (R00994, EC 1.1.1.85). Catalysed by 3-isopropylmalate dehydrogenase: leuB.

## Further reactions
L-Threonine => 2-Oxobutanoate. L-Threonine <=> 2-Oxobutanoate + Ammonia (R00996, EC 4.3.1.19). Catalysed by threonine dehydratase: ilvA (PTV_277).

The pathway described above: Valine, leucine and isoleucine biosynthesis - Candidatus Portiera aleyrodidarum TV-BCN
KEGG pathway plb00290
Class: Metabolism > Amino acid metabolism

## Modules complete in this genome
Leucine biosynthesis, 2-oxoisovalerate => 2-oxoisocaproate (M00432)
